Aminobenzoate degradation - Thermotoga sp. Cell2
KEGG pathway thz00627
Organism: Thermotoga sp. Cell2 (Prokaryotes > Bacteria > Thermotogota > Thermotoga)
Derived from the reference map by orthology, which does not show that the pathway is active here.
Only part of this genome's gene assignments is listed here.
Class: Metabolism > Xenobiotics biodegradation and metabolism

## Reactions
* Benzoyl phosphate => Benzoate. Benzoyl phosphate + H2O <=> Benzoate + Orthophosphate (R01421, EC 3.6.1.7). Catalysed by acylphosphatase: CELL2_06460.
* Benzamide => Benzoate. Benzamide + H2O <=> Benzoate + Ammonia (R05590, EC 3.5.1.4). Catalysed by amidase: CELL2_04170.
